One subsystem of Lactobacillus rossiae DSM 15814 (Tjmoutinho/Lactobacillus), a genome-scale metabolic model of Furfurilactobacillus rossiae DSM 15814: 4 reactions and 3 genes.
The model file names no subsystems; reactions are grouped by the subsystem or pathway that their identifiers have in BiGG, VMH, KEGG or MetaCyc, so a group may be only a fragment of its pathway.

1. (1S,2R)-1-C-(indol-3-yl)glycerol 3-phosphate D-glyceraldehyde-3-phosphate-lyase, EC 4.1.2.8, 4.2.1.20
   Indoleglycerol phosphate <=> Glyceraldehyde3-phosphate + indol  (cytosol)
   Genes: 1114972_._5_._peg_._1273

2. L-serine hydro-lyase (adding indole; L-tryptophan-forming), EC 4.2.1.122, 4.2.1.20
   L-Serine + indol => H2O + L-Tryptophan  (cytosol)
   Genes: 1114972_._5_._peg_._1273

3. Shikimate:NADP+ 3-oxidoreductase, EC 1.1.1.25, 1.1.1.282
   NADP + Shikimate <=> NADPH + H+ + 3-Dehydroshikimate  (cytosol)
   Genes: 1114972_._5_._peg_._1904

4. 3-Dehydroquinate hydro-lyase, EC 4.2.1.10
   5-Dehydroquinate => H2O + 3-Dehydroshikimate  (cytosol)
   Genes: 1114972_._5_._peg_._1906

Genes: 1114972_._5_._peg_._1273, 1114972_._5_._peg_._1904, 1114972_._5_._peg_._1906

Subsystem: Phenylalanine, tyrosine and tryptophan biosynthesis